Rheumatoid arthritis - Pteropus vampyrus (Indian flying fox)
KEGG pathway pgig05323
Organism: Pteropus vampyrus (Indian flying fox) (Eukaryotes > Animals > Mammals > Chiroptera)
Derived from the reference map by orthology, which does not show that the pathway is active here.
Class: Human Diseases > Immune disease

Interactions and regulation (reference wiring, genes placed by orthology)
Key: -> activation, -| inhibition, => induced expression, =| repressed expression, --- binding, -+- dissociation, ..> indirect effect, -/- lost interaction, ... state change.
CD80/CD86 -> CD28; CTLA4
VEGFA -> FLT1/120592792 [FLT1]
ANGPT1 --- TEK
120597570 [MHC2] group (120597570 [MHC2], 120597603 [MHC2], 120597605 [MHC2], 120597654 [MHC2], 120597655 [MHC2], 120597657 [MHC2], 120597658 [MHC2], 120597659 [MHC2], 120597661 [MHC2], 120597662 [MHC2], 120597678 [MHC2], 120597680 [MHC2]) -> 120589132 [TRBV]
ITGAL/ITGB2 --- ICAM1
TLR2/TLR4 -> JUN/FOS (indirect effect)
TNFSF11 -> TNFRSF11A

Genes
120591553: procathepsin L [K01365; EC 3.4.22.15]
CTSL (120612928): LOW QUALITY PROTEIN: procathepsin L [K01365; EC 3.4.22.15]
120616912: procathepsin L-like [K01365; EC 3.4.22.15]
120617128: LOW QUALITY PROTEIN: procathepsin L-like [K01365; EC 3.4.22.15]
CTSK (120585212): cathepsin K [K01371; EC 3.4.22.38]
120599686: matrix metalloproteinase-3 (stromelysin 1, progelatinase) [K01394; EC 3.4.24.17]
ATP6V1H (120607248): V-type proton ATPase subunit H isoform X1 [K02144]
ATP6V1A (120586637): V-type proton ATPase catalytic subunit A isoform X1 [K02145; EC 7.1.2.2]
ATP6V0D2 (120585571): V-type proton ATPase subunit d 2 [K02146]
ATP6V0D1 (120623071): V-type proton ATPase subunit d 1 isoform X1 [K02146]
ATP6V1B1 (120594507): V-type proton ATPase subunit B, kidney isoform [K02147]
ATP6V1B2 (120606610): V-type proton ATPase subunit B, brain isoform [K02147]
ATP6V1C1 (120595414): V-type proton ATPase subunit C 1 isoform X1 [K02148]
ATP6V1C2 (120621961): V-type proton ATPase subunit C 2 isoform X1 [K02148]
ATP6V1D (120612760): V-type proton ATPase subunit D [K02149]
ATP6V1E1 (120607358): V-type proton ATPase subunit E 1 [K02150]
ATP6V1E2 (120622103): V-type proton ATPase subunit E 2 [K02150]
ATP6V1F (120601220): V-type proton ATPase subunit F [K02151]
ATP6V1G1 (120605797): V-type proton ATPase subunit G 1 [K02152]
ATP6V1G2 (120618948): V-type proton ATPase subunit G 2 [K02152]
ATP6V1G3 (120619228): V-type proton ATPase subunit G 3 [K02152]
ATP6V0E2 (120601482): V-type proton ATPase subunit e 2 [K02153]
ATP6V0E1 (120615065): V-type proton ATPase subunit e 1 [K02153]
TCIRG1 (120584738): V-type proton ATPase 116 kDa subunit a3 isoform X1 [K02154]
ATP6V0A4 (120600989): V-type proton ATPase 116 kDa subunit a isoform X1 [K02154]
ATP6V0A1 (120611080): V-type proton ATPase 116 kDa subunit a1 isoform X1 [K02154]
ATP6V0A2 (120616118): V-type proton ATPase 116 kDa subunit a2 [K02154]
ATP6V0C (120620277): V-type proton ATPase 16 kDa proteolipid subunit [K02155]
TNF (120618944): tumor necrosis factor [K03156]
LTB (120618938): lymphotoxin-beta isoform X1 [K03157]
ATP6V0B (120619469): V-type proton ATPase 21 kDa proteolipid subunit isoform X1 [K03661]
ATP6AP1 (120605892): V-type proton ATPase subunit S1 [K03662]
FOS (120619517): proto-oncogene c-Fos [K04379]
120593734: interleukin-1 alpha-like [K04383]
IL1A (120610305): interleukin-1 alpha [K04383]
JUN (120621837): transcription factor AP-1 [K04448]
IL1B (120593744): interleukin-1 beta [K04519]
IFNG (120604831): interferon gamma [K04687]
120592792: FMS-like tyrosine kinase 1 [K05096; EC 2.7.10.1]
FLT1 (120602420): vascular endothelial growth factor receptor 1 isoform X1 [K05096; EC 2.7.10.1]
TEK (120617099): angiopoietin-1 receptor isoform X1 [K05121; EC 2.7.10.1]
TNFRSF11A (120584464): tumor necrosis factor receptor superfamily member 11A isoform X1 [K05147]
PTH (120603122): parathyroid hormone [K05261]
IL6 (120602335): interleukin-6 isoform X1 [K05405]
120620876: C-C motif chemokine 3-like [K05408]
120620878: C-C motif chemokine 3 [K05408]
CD80 (120586659): CD80 antigen [K05412]
CD86 (120586695): T-lymphocyte activation antigen CD86 isoform X1 [K05413]
IL11 (120598333): interleukin-11 isoform X1 [K05417]
IL23A (120604919): interleukin-23 subunit alpha [K05426]
CSF2 (120616524): granulocyte-macrophage colony-stimulating factor [K05427]
VEGFA (120596132): vascular endothelial growth factor A isoform X1 [K05448]
CSF1 (120584998): macrophage colony-stimulating factor 1 isoform X1 [K05453]
ANGPT1 (120595559): angiopoietin-1 isoform X1 [K05465]
TNFSF11 (120614450): tumor necrosis factor ligand superfamily member 11 isoform X1 [K05473]
TNFSF13 (120589666): tumor necrosis factor ligand superfamily member 13 isoform X1 [K05475]
TNFSF13B (120605344): tumor necrosis factor ligand superfamily member 13B isoform X1 [K05476]
IL18 (120621996): interleukin-18 [K05482]
IL17A (120594876): interleukin-17A [K05489]
120588200: growth-regulated protein homolog gamma-like [K05505]
120588202: growth-regulated protein homolog gamma-like [K05505]
120588203: growth-regulated protein homolog gamma-like [K05505]
120588199: C-X-C motif chemokine 6-like [K05506]
ITGAL (120620083): integrin alpha-L isoform X1 [K05718]
ITGB2 (120584403): integrin beta-2 [K06464]
CD28 (120587556): T-cell-specific surface glycoprotein CD28 isoform X1 [K06470]
ICAM1 (120610878): intercellular adhesion molecule 1 [K06490]
CTLA4 (120587558): cytotoxic T-lymphocyte protein 4 isoform X1 [K06538]
120597570: HLA class II histocompatibility antigen, DR alpha chain [K06752]
120597603: HLA class II histocompatibility antigen, DP beta 1 chain-like [K06752]
120597605: HLA class II histocompatibility antigen, DO beta chain [K06752]
120597654: HLA class II histocompatibility antigen, DO alpha chain isoform X1 [K06752]
120597655: HLA class II histocompatibility antigen, DQ beta 1 chain-like isoform X1 [K06752]
120597657: HLA class II histocompatibility antigen, DM alpha chain isoform X1 [K06752]
120597658: HLA class II histocompatibility antigen, DM beta chain [K06752]
120597659: boLa class II histocompatibility antigen, DQB*0101 beta chain-like isoform X1 [K06752]
120597661: HLA class II histocompatibility antigen, DQ alpha 2 chain-like [K06752]
120597662: HLA class II histocompatibility antigen, DO beta chain-like [K06752]
120597678: LOW QUALITY PROTEIN: DLA class II histocompatibility antigen, DR-1 beta chain-like [K06752]
120597680: HLA class II histocompatibility antigen, DQ alpha 2 chain-like [K06752]
CXCL8 (120588198): interleukin-8 isoform X1 [K10030]
CXCL12 (120589905): stromal cell-derived factor 1 isoform X1 [K10031]
TLR2 (120613273): toll-like receptor 2 [K10159]
TLR4 (120605781): toll-like receptor 4 isoform X1 [K10160]
120589132: T-cell receptor beta chain V region [K10785]
120620883: C-C motif chemokine 5 [K12499]
TGFB1 (120586591): transforming growth factor beta-1 proprotein [K13375]
TGFB2 (120619172): transforming growth factor beta-2 proprotein isoform X1 [K13376]
TGFB3 (120619522): transforming growth factor beta-3 proprotein [K13377]
ACP5 (120610815): tartrate-resistant acid phosphatase type 5 [K14379; EC 3.1.3.2]
120620906: LOW QUALITY PROTEIN: eotaxin-like [K14624]
120620907: C-C motif chemokine 2-like [K14624]
CCL20 (120596981): C-C motif chemokine 20 isoform X1 [K14625]
